AGORA 1.03 Bifidobacterium adolescentis ATCC 15703: Heme synthesis
Organism: Bifidobacterium adolescentis ATCC 15703
7 reactions and 1 gene.

1. Ferrochelatase, Cytosol (FCLTc)
   Fe2+ + Protoporphyrin → 2 proton + Protoheme  (cytosol)

2. glutamate-1-semialdehyde aminotransferase (G1SAT), EC 5.4.3.8
   L-Glutamate 1-semialdehyde ⇌ 5-Amino-4-oxopentanoate  (cytosol)

3. Porphobilinogen Synthase (PPBNGS), EC 4.2.1.24
   2 5-Amino-4-oxopentanoate → 2 Water + proton + Porphobilinogen  (cytosol)

4. Hydroxymethylbilane Synthase (HMBS), EC 2.5.1.61, 4.3.1.8
   Water + 4 Porphobilinogen → Hydroxymethylbilane + 4 Ammonium  (cytosol)

5. Uroporphyrinogen-Iii Synthase (UPP3S), EC 4.2.1.75
   Hydroxymethylbilane → Water + Uroporphyrinogen III  (cytosol)

6. Uroporphyrinogen Decarboxylase (Uroporphyrinogen Iii) (UPPDC1), EC 4.1.1.37
   4 proton + Uroporphyrinogen III → 4 carbon dioxide + Coproporphyrinogen III  (cytosol)

7. Coproporphyrinogen Oxidase (O2 Required) (CPPPGO), EC 1.3.3.3
   Coproporphyrinogen III + 2 proton + O2 → 2 carbon dioxide + 2 Water + Protoporphyrinogen IX  (cytosol)
   Genes: 367928.17.peg.803